Sphingolipid metabolism in Fusobacterium vincentii ChDC F8
Subsystem of 1307427.5 (emmamglass/PATHGENN), a genome-scale metabolic model of Fusobacterium vincentii ChDC F8. It holds 3 reactions and 3 genes.
The model file names no subsystems; reactions are grouped by the subsystem or pathway that their identifiers have in BiGG, VMH, KEGG or MetaCyc, so a group may be only a fragment of its pathway.
Gene identifiers with a prefix, such as fnt:HMPREF0405_01387, appear to be sequence matches in KEGG and can belong to other species.

- Ceramide + UDP-glucose <-> Glucocerebroside + UDP in the cytosol. UDPglucose:N-acylsphingosine D-glucosyltransferase (EC 2.4.1.80), encoded by fnt:HMPREF0405_01387.
- Sulfatide + H2O <-> Sulfate + H+ + Cerebroside in the cytosol. Sulfatide sulfohydrolase (EC 3.1.6.1, 3.1.6.8), encoded by vir:X953_15095.
- Cerebroside + 5-acetamido-3,5-dideoxy-D-glycero-beta-D-galacto-non-2-ulopyranosonate <-> GM4 + H2O in the cytosol. Acylneuraminyl hydrolase (EC 3.2.1.18), encoded by fmo:C4N19_02990.